A KEGG organism pathway
Organism: Listeria monocytogenes serotype 7 SLCC2482 (Prokaryotes > Bacteria > Bacilli > Listeria)
Genes are placed on KEGG's reference pathway by orthology. The organism may not use every step.

Genes
- inlA (LMOSLCC2482_0438): internalin A (LPXTG motif) [K13730]
- inlF (LMOSLCC2482_0417): internalin F (LPXTG motif) [K13730]
- inlD (LMOSLCC2482_0269): internalin D (LPXTG motif) [K13730]
- LMOSLCC2482_0356: leucine-rich repeat domain protein (LPXTG motif) [K13730]
- inlB (LMOSLCC2482_0439): internalin B [K13731]
- LMOSLCC2482_2563: similar to N-acetylmuramoyl-L-alanine amidase Ami, family 2/autolysin (GW motif), C-terminal part [K13731]

Name of this pathway: Bacterial invasion of epithelial cells - Listeria monocytogenes serotype 7 SLCC2482
KEGG pathway lmz05100
Class: Human Diseases > Infectious disease: bacterial

Many pathogenic bacteria can invade phagocytic and non-phagocytic cells and colonize them intracellularly, then become disseminated to other cells. Invasive bacteria induce their own uptake by non-phagocytic host cells (e.g. epithelial cells) using two mechanisms referred to as zipper model and trigger model. Listeria, Staphylococcus, Streptococcus, and Yersinia are examples of bacteria that enter using the zipper model. These bacteria express proteins on their surfaces that interact with cellular receptors, initiating signalling cascades that result in close apposition of the cellular membrane around the entering bacteria. Shigella and Salmonella are the examples of bacteria entering cells using the trigger model. These bacteria use type III secretion systems to inject protein effectors that interact with the actin cytoskeleton.
